Fructose and mannose metabolism in Streptococcus agalactiae GB00904
Subsystem of AGORA2 Streptococcus agalactiae GB00904, a genome-scale metabolic model of Streptococcus agalactiae GB00904, version 2.01. It holds 16 reactions and 24 genes.

1. ATP:erythritol 4-phosphotransferase (ETLPT)
   ATP + Erythritol ⇌ ADP + D-Erythritol 4-phosphate  (cytosol)
   Genes: SAG0354_RS120935 or glpK

2. Fructose-2, 6-Bisphosphate 2-Phosphatase (FBP26), EC 3.1.3.46
   beta-D-fructofuranose 2,6-bisphosphate(4-) + Water → D-Fructose 6-phosphate + hydrogenphosphate  (cytosol)
   Genes: SAG0354_RS113095

3. ADP:D-fructose-6-phosphate 1-phosphotransferase (ADP1P)
   ADP + D-Fructose 6-phosphate ⇌ AMP + D-Fructose 1,6-bisphosphate + proton  (cytosol)
   Genes: WP_000065863.1 or SAG0354_RS114655

4. ITP:D-fructose-6-phosphate 1-phosphotransferase (ITPF6PT)
   D-Fructose 6-phosphate + ITP(3-) ⇌ D-Fructose 1,6-bisphosphate + proton + IDP(3-)  (cytosol)
   Genes: SAG0354_RS118395

5. D-Fructose-6-phosphate D-erythrose-4-phosphate-lyase (F6PE4PL), EC 4.1.2.22
   D-Fructose 6-phosphate + hydrogenphosphate → Acetyl phosphate + D-Erythrose 4-phosphate + Water  (cytosol)
   Genes: SAG0354_RS118260

6. Mannose-6-Phosphate Isomerase (MAN6PI), EC 5.3.1.8
   D-Mannose 6-phosphate ⇌ D-Fructose 6-phosphate  (cytosol)
   Genes: WP_001294263.1 or SAG0354_RS117880 or SAG0354_RS117710

7. UTP:D-Fructose-6-Phosphate 1-Phosphotransferase (r0191)
   D-Fructose 6-phosphate + UTP → D-Fructose 1,6-bisphosphate + proton + UDP  (cytosol)
   Genes: SAG0354_RS118395

8. Fucokinase (FK), EC 2.7.1.52
   ATP + L-fucose → ADP + L-Fucose 1-phosphate + proton  (cytosol)
   Genes: WP_000640752.1 or SAG0354_RS113165

9. Rhamnulose-1-phosphate aldolase (RMPA), EC 4.1.2.19
   L-Rhamnulose 1-phosphate ⇌ Dihydroxyacetone phosphate + (S)-lactaldehyde  (cytosol)
   Genes: SAG0354_RS118260

10. D-Fructose 1-Phosphate D-Glyceraldehyde-3-Phosphate-Lyase (FBA2), EC 4.1.2.13
   D-Fructose 1-phosphate ⇌ Dihydroxyacetone phosphate + D-Glyceraldehyde  (cytosol)
   Genes: SAG0354_RS114695

11. Triokinase (TRIOK), EC 2.7.1.28
   ATP + D-Glyceraldehyde → ADP + Glyceraldehyde 3-phosphate + proton  (cytosol)
   Genes: SAG0354_RS112140 or SAG0354_RS0111345 or WP_000869908.1 or SAG0354_RS118905

12. salicylaldehyde:NAD+ oxidoreductase (SCALDOR)
   Water + Nicotinamide adenine dinucleotide + Salicylaldehyde ⇌ 2 proton + Nicotinamide adenine dinucleotide - reduced + Salicylic acid, o-Hydroxybenzoic acid  (cytosol)
   Genes: WP_000542446.1 or SAG0354_RS116895

13. xylose isomerase (XYLI2), EC 5.3.1.5
   D-glucose ⇌ D-Fructose  (cytosol)
   Genes: QOR44_RS02235 or SAG0354_RS114975

14. Hexokinase (D-Fructose:ATP) (HEX7), EC 2.7.1.1, 2.7.1.4
   ATP + D-Fructose → ADP + D-Fructose 6-phosphate + proton  (cytosol)
   Genes: WP_000164273.1 or SAG0354_RS117705

15. Ketohexokinase (KHK), EC 2.7.1.3
   ATP + D-Fructose → ADP + D-Fructose 1-phosphate + proton  (cytosol)
   Genes: SAG0354_RS121845

16. UTP:D-Tagatose 6-phosphate 1-phosphotransferase (r0612)
   D-Tagatose 6-phosphate + UTP ⇌ proton + D-Tagatose 1,6-biphosphate + UDP  (cytosol)
   Genes: SAG0354_RS118395